EMBL GEMs Microbacterium oleivorans NBRC 103075: Carbohydrates and related molecules
Organism: Microbacterium oleivorans NBRC 103075
9 reactions and 6 genes.
The model file names no subsystems; reactions are grouped by the subsystem or pathway that their identifiers have in BiGG, VMH, KEGG or MetaCyc, so a group may be only a fragment of its pathway.

- L-Arabinose + H+ + NADPH <=> NADP+ + L Arabinitol in the cytosol. Arabinose reductase (EC 1.1.1.2, 1.1.1.21), encoded by WP_060915097.1.
- H2O + Cellobiose => 2 D-Glucose in the extracellular space. Beta glucosidase  cellobiose (EC 3.2.1.21, 3.2.1.74), encoded by WP_060915841.1.
- H2O + Alpha Methyl D glucoside => D-Glucose + Methanol in the extracellular space. Beta glucosidase  methyl alpha D glucoside (EC 3.2.1.21), encoded by WP_060915841.1.
- H2O + Beta Methylglucoside => D-Glucose + Methanol in the extracellular space. Beta glucosidase (EC 3.2.1.21), encoded by WP_060915841.1.
- H2O + Formamide => Formate + Ammonium in the cytosol. FORAMD (EC 3.5.1.49), encoded by WP_060915053.1.
- ATP + D Gluconate => 6-Phospho-D-gluconate + ADP + H+ in the cytosol. Gluconokinase (EC 2.7.1.12), no gene assigned.
- ATP + 2-Inosose => ADP + Dihydroxyacetone phosphate + 2 H+ + Malonate semialdehyde in the cytosol. Inositol catabolic reactions  lumped, no gene assigned.
- 3 H2O + Alpha L Arabinan => 3 L-Arabinose in the extracellular space. Alpha N arabinofuranosidase, encoded by BWL13_RS07110 [WP_036309034_1] or WP_060915118.1.
- Beta D glucose 6 phosphate <=> Beta D Glucose 1 phosphate in the cytosol. B phosphoglucomutase (EC 5.4.2.6), encoded by BWL13_RS03725 [WP_036313820_1].

Genes: WP_060915097.1, WP_060915841.1, WP_060915053.1, BWL13_RS07110, WP_060915118.1, BWL13_RS03725